KBase model GCF_000010285.1: Inorganic Ion Transport and Metabolism
Organism: Kocuria rhizophila DC2201
9 reactions and 9 genes.
The model file names no subsystems; reactions are grouped by the subsystem or pathway that their identifiers have in BiGG, VMH, KEGG or MetaCyc, so a group may be only a fragment of its pathway.

1. Cadmium-translocating P-type ATPase (rxn05516_c0), EC 3.6.3.3, 3.6.3.46, 3.A.3.-.-
   H2O [cytosol] + ATP [cytosol] + Cd2+ [cytosol] => ADP [cytosol] + Phosphate [cytosol] + H+ [cytosol] + Cd2+ [extracellular space]
   Genes: KRH_RS03545 and KRH_RS00555

2. FMNH2-dependent monooxygenase (sulfoacetate) (rxn08471_c0)
   O2 + FMNH2 + Sulfoacetate => H2O + Glyoxalate + FMN + H+ + Sulfite  (cytosol)
   Genes: KRH_RS00740

3. phosphate-transporting ATPase (rxn05145_c0), EC 3.6.3.27, 3.A.1.7.-, 7.3.2.1
   H2O [cytosol] + ATP [cytosol] + Phosphate [extracellular space] <=> ADP [cytosol] + 2 Phosphate [cytosol] + H+ [cytosol]
   Genes: KRH_RS09435 and KRH_RS09425 and KRH_RS09430 and KRH_RS09440

4. zinc transport via ABC system (rxn05150_c0), EC 3.A.1.15.-, 7.2.2.s
   H2O [cytosol] + ATP [cytosol] + Zn2+ [extracellular space] => ADP [cytosol] + Phosphate [cytosol] + Zn2+ [cytosol] + H+ [cytosol]
   Genes: KRH_RS04575 and KRH_RS04585

5. FMN-dependent monooxygenase (taurine) (rxn05737_c0), EC 1.14.14.5
   O2 + Taurine + FMNH2 => H2O + FMN + H+ + Sulfite + Aminoacetaldehyde  (cytosol)
   Genes: KRH_RS00740

6. ATP phosphohydrolase (ferric-ion-transporting) (rxn05195_c0), EC 3.6.3.30, 7.2.2.e
   H2O [cytosol] + ATP [cytosol] + fe3 [extracellular space] => ADP [cytosol] + Phosphate [cytosol] + H+ [cytosol] + fe3 [cytosol]

7. Mercury (Hg+2) ABC transporter (rxn10343_c0)
   H2O [cytosol] + ATP [cytosol] + Hg2+ [cytosol] => ADP [cytosol] + Phosphate [cytosol] + H+ [cytosol] + Hg2+ [extracellular space]
   Genes: KRH_RS03545 and KRH_RS00555

8. FMNH2-dependent monooxygenase (ethanesulfonate) (rxn08469_c0)
   O2 + FMNH2 + ethanesulfonate => H2O + FMN + H+ + Acetaldehyde + Sulfite  (cytosol)
   Genes: KRH_RS00740

9. FMNH2-dependent monooxygenase (rxn08467_c0), EC 1.14.14.5
   O2 + FMNH2 + Isethionate => H2O + FMN + H+ + Sulfite + Glycolaldehyde  (cytosol)
   Genes: KRH_RS00740